iAH991 (opencobra/cobratoolbox): Vitamin B6 Metabolism
Organism: Bacteroides thetaiotaomicron VPI-5482
6 reactions and 2 genes.

- D-Ribulose 5-phosphate + L-Glutamine + Glyceraldehyde 3-phosphate → 3 H2O + H+ + L-Glutamate + phosphate + Pyridoxal 5'-phosphate in the cytosol. Pyridoxine biosynthesis glutamine amidotransferase, no gene assigned.
- ATP(4-) + Pyridoxine → H+ + ADP + Pyridoxine 5'-phosphate in the cytosol. pyridoxine kinase (EC 2.7.1.35), encoded by BT_4458.
- O2 + Pyridoxine ⇌ Hydrogen peroxide + Pyridoxal in the cytosol. pyridoxine oxidase (EC 1.1.3.12, 1.4.3.5), encoded by BT_1577.
- ATP(4-) + Pyridoxal → H+ + ADP + Pyridoxal 5'-phosphate in the cytosol. pyridoxal kinase (EC 2.7.1.35), encoded by BT_4458.
- 2 H2O + Ammonium + 0.5 O2 + Pyridoxal ⇌ 2 Hydrogen peroxide + Pyridoxamine in the cytosol. pyridoxal oxidase (EC 1.4.3.5), encoded by BT_1577.
- ATP(4-) + Pyridoxamine → H+ + ADP + Pyridoxamine 5'-phosphate in the cytosol. pyridoxamine kinase (EC 2.7.1.35), encoded by BT_4458.